GCA_900447045.1 (dienerlab/2026_strain_course): pyrimidine deoxyribonucleotides biosynthesis from CTP
Organism: an organism or community that the file does not name
28 reactions and 13 genes.

- H2O + ATP => Phosphate + H+ + ADP in the cytosol. ATP phosphohydrolase (protein-secreting) (EC 7.1.2.2), encoded by UAWH01000005_1_245 or UAWH01000005_1_546 or UAWH01000014_1_1110 or UAWH01000014_1_349 or UAWH01000014_1_737.
- ATP + 2'-Deoxy-5-hydroxymethylcytidine-5'-diphosphate <=> ADP + 2'-Deoxy-5-hydroxymethylcytidine-5'-triphosphate in the cytosol. ATP:2'-deoxy-5-hydroxymethylcytidine-5'-diphosphate phosphotransferase (EC 2.7.4.6), no gene assigned.
- ADP + 2'-Deoxy-5-hydroxymethylcytidine-5'-diphosphate <=> H+ + ATP + 5-Hydroxymethyldeoxycytidylate in the cytosol. ATP:5-hydroxymethyldeoxycytidylate phosphotransferase (EC 2.7.4.12, 2.7.4.13, 2.7.4.9), encoded by UAWH01000014_1_5.
- ATP + UDP <=> ADP + UTP in the cytosol. ATP:UDP phosphotransferase (EC 2.7.4.6), no gene assigned.
- ATP + GDP <=> ADP + GTP in the cytosol. ATP:GDP phosphotransferase (EC 2.7.4.6), no gene assigned.
- ATP + NDP <=> ADP + NTP in the cytosol. ATP:nucleoside-diphosphate phosphotransferase (EC 2.7.4.6), no gene assigned.
- ATP + CDP <=> ADP + CTP in the cytosol. ATP:CDP phosphotransferase (EC 2.7.4.6), no gene assigned.
- ATP + IDP <=> ADP + ITP in the cytosol. ATP:IDP phosphotransferase (EC 2.7.4.6), no gene assigned.
- H+ + ATP + dGMP <=> ADP + dGDP in the cytosol. ATP:(d)GMP phosphotransferase (EC 2.7.4.8), encoded by UAWH01000014_1_5.
- ATP + dGDP <=> ADP + dGTP in the cytosol. ATP:dGDP phosphotransferase (EC 2.7.4.6), no gene assigned.
- ATP + dIDP <=> ADP + dITP in the cytosol. ATP:dIDP phosphotransferase (EC 2.7.4.6), no gene assigned.
- ATP + Deoxynucleoside phosphate <=> ADP + Deoxynucleoside diphosphate in the cytosol. ATP:deoxynucleoside-phosphate phosphotransferase (EC 2.7.4.12, 2.7.4.13, 2.7.4.9), encoded by UAWH01000014_1_5 or UAWH01000015_1_278.
- H2O + H+ + CMP => NH3 + UMP in the cytosol. dCMP deaminase (CMP) (EC 3.5.4.12), encoded by UAWH01000005_1_237.
- ATP + dADP <=> ADP + dATP in the cytosol. ATP:dADP phosphotransferase (EC 2.7.4.6), no gene assigned.
- H2O + H+ + dCMP => NH3 + dUMP in the cytosol. dCMP aminohydrolase (EC 3.5.4.12), encoded by UAWH01000005_1_237.
- H+ + ATP + dUMP <=> ADP + dUDP in the cytosol. ATP:dUMP phosphotransferase (EC 2.7.4.12, 2.7.4.13, 2.7.4.9), encoded by UAWH01000014_1_5.
- ATP + dUDP <=> ADP + dUTP in the cytosol. ATP:dUDP phosphotransferase (EC 2.7.4.6), no gene assigned.
- 5-10-Methylenetetrahydrofolate + dUMP => Dihydrofolate + dTMP in the cytosol. 5,10-Methylenetetrahydrofolate:dUMP C-methyltransferase (EC 2.1.1.45), encoded by UAWH01000019_1_28.
- H+ + ATP + dTMP <=> ADP + dTDP in the cytosol. ATP:dTMP phosphotransferase (EC 2.7.4.12, 2.7.4.13, 2.7.4.9), encoded by UAWH01000014_1_5.
- ATP + dTDP <=> ADP + TTP in the cytosol. ATP:dTDP phosphotransferase (EC 2.7.4.6), no gene assigned.
- 5-10-Methylenetetrahydrofolate + dUMP + FMNH2 <=> H+ + FMN + Tetrahydrofolate + dTMP in the cytosol. TMDSf (EC 2.1.1.45), encoded by UAWH01000019_1_28.
- H2O + dCDP => Phosphate + 2 H+ + dCMP in the cytosol. dCDP nucleotidohydrolase (EC 3.6.1.9, 3.6.1.12, 3.6.1.65), encoded by UAWH01000005_1_391 or UAWH01000017_1_21.
- ATP + dCDP <=> ADP + dCTP in the cytosol. ATP:dCDP phosphotransferase (EC 2.7.4.6), no gene assigned.
- ADP + trdrd => H2O + dADP + trdox in the cytosol. 2'-Deoxyadenosine 5'-diphosphate:oxidized-thioredoxin 2'-oxidoreductase (EC 1.17.4.1), encoded by UAWH01000014_1_91 and UAWH01000014_1_92.
- H2O + trdox + 2'-Deoxyribonucleoside diphosphate <=> trdrd + Ribonucleoside diphosphate in the cytosol. 2'-Deoxyribonucleoside diphosphate:oxidized-thioredoxin 2'-oxidoreductase (EC 1.17.4.1), encoded by UAWH01000014_1_91 and UAWH01000014_1_92.
- GDP + trdrd => H2O + dGDP + trdox in the cytosol. 2'-Deoxyguanosine 5'-diphosphate:oxidized-thioredoxin 2'-oxidoreductase (EC 1.17.4.1), encoded by UAWH01000014_1_91 and UAWH01000014_1_92.
- UDP + trdrd => H2O + dUDP + trdox in the cytosol. 2'-Deoxyuridine 5'-diphosphate:oxidized-thioredoxin 2'-oxidoreductase (EC 1.17.4.1), encoded by UAWH01000014_1_91 and UAWH01000014_1_92.
- CDP + trdrd => H2O + dCDP + trdox in the cytosol. 2'-Deoxycytidine diphosphate:oxidized-thioredoxin 2'-oxidoreductase (EC 1.17.4.1), encoded by UAWH01000014_1_91 and UAWH01000014_1_92.